One subsystem of AGORA2 Staphylococcus aureus PPUKM 261 2009, a genome-scale metabolic model of Staphylococcus aureus PPUKM 261 2009, version 2.01: 21 reactions and 25 genes.

1. aldehyde dehydrogenase (aminoacetaldehyde, nad[c]), EC 1.2.1.3
   Aminoacetaldehyde + H2O + NAD+ ⇌ Glycine + 2 H+ + NADH  (cytosol)
   Genes: C766_RS0109655 or C766_RS0111325

2. acetaldehyde dehydrogenase (acetylating), EC 1.2.1.10
   Acetaldehyde + CoA + NAD+ ⇌ Acetyl-CoA + H+ + NADH  (cytosol)
   Genes: C766_RS0100735

3. Acetyl-CoA:carbon-dioxide ligase (ADP-forming), EC 6.4.1.2
   Acetyl-CoA + Carboxybiotin-carboxyl-carrier protein → Holocarboxylase (biotin covalent bound to Lys residue of apoC) + Malonyl-CoA  (cytosol)
   Genes: C766_RS0108455 and C766_RS0108460

4. phosphotransacetylase, EC 2.3.1.8
   Acetyl-CoA + phosphate ⇌ Acetyl phosphate + CoA  (cytosol)
   Genes: C766_RS0103245

5. acetate kinase, EC 2.7.2.1
   Acetate + ATP ⇌ Acetyl phosphate + ADP  (cytosol)
   Genes: C766_RS0108510

6. acylphosphatase (2), EC 3.6.1.7
   Acetyl phosphate + H2O → Acetate + H+ + phosphate  (cytosol)
   Genes: C766_RS0107005

7. acetoin dehydrogenase, EC 1.1.1.5
   (R)-Acetoin + NAD+ → Diacetyl + H+ + NADH  (cytosol)
   Genes: C766_RS0100630

8. 2-Oxogluterate synthase, EC 1.2.4.2, 1.8.1.4, 2.3.1.61
   CO2 + NADH + Succinyl-CoA → 2-Oxoglutarate + CoA + NAD+  (cytosol)
   Genes: C766_RS0107045

9. alcohol dehydrogenase (glycerol), EC 1.1.1.1
   D-Glyceraldehyde + H+ + NADH ⇌ Glycerol + NAD+  (cytosol)
   Genes: C766_RS0103385 or C766_RS0114210 or C766_RS0100735

10. Dihydroxyacetone phosphotransferase, EC 2.7.1.121
   glycerone + Phosphoenolpyruvate → Dihydroxyacetone phosphate + Pyruvate  (cytosol)
   Genes: C766_RS0103610 or C766_RS0103610 or C766_RS0103605 or C766_RS0103600

11. D-Lactate Dehydrogenase, EC 1.1.1.28
   D-lactate + NAD+ ⇌ H+ + NADH + Pyruvate  (cytosol)
   Genes: C766_RS0113270 or C766_RS0113450

12. pyruvate formate lyase, EC 2.3.1.54
   CoA + Pyruvate → Acetyl-CoA + Formate  (cytosol)
   Genes: C766_RS0101070 or C766_RS0101075

13. pyruvate oxidase, EC 1.2.2.2
   H2O + Pyruvate + Ubiquinone-8 → Acetate + CO2 + Ubiquinol-8  (cytosol)
   Genes: C766_RS0113345 or C766_RS0113345

14. Hydroxyacylglutathione Hydrolase, EC 3.1.2.6
   H2O + (R)-S-lactoylglutathionate(1-) → Reduced glutathione + H+ + D-lactate  (cytosol)
   Genes: C766_RS0107695

15. D-Lactate dehydrogenase irreversible, EC 1.1.2.4, 1.1.2.5
   2 Ferricytochrome c + D-lactate → 2 Ferrocytochrome C + 2 H+ + Pyruvate  (cytosol)
   Genes: C766_RS0113270 or C766_RS0113450

16. D-lactate dehydrogenase, EC 1.1.2.4
   D-lactate + Ubiquinone-8 → Pyruvate + Ubiquinol-8  (cytosol)
   Genes: C766_RS0113450 or C766_RS0113270

17. Lactaldehyde Dehydrogenase, EC 1.2.1.22
   H2O + (S)-lactaldehyde + NAD+ → 2 H+ + L-lactate + NADH  (cytosol)
   Genes: C766_RS0100830

18. L-Lactate dehydrogenase, irreversible
   2 Ferricytochrome c + L-lactate → 2 Ferrocytochrome C + 2 H+ + Pyruvate  (cytosol)
   Genes: C766_RS0101155 or C766_RS0113750

19. L-Lactate dehydrogenase (ubiquinone), EC 1.1.2.3
   L-lactate + Ubiquinone-8 → Pyruvate + Ubiquinol-8  (cytosol)
   Genes: C766_RS0101155 or C766_RS0113750

20. L-Lactate dehydrogenase (menaquinone), EC 1.1.2.3
   L-lactate + Menaquinone 8 → Menaquinol 8 + Pyruvate  (cytosol)
   Genes: C766_RS0113750 or C766_RS0101155

21. Malic Enzyme (NADP), EC 1.1.1.40
   L-malate + NADP+ → CO2 + NADPH + Pyruvate  (cytosol)
   Genes: C766_RS0108465

Subsystem: Pyruvate metabolism